One subsystem of 790 (emmaatlls/git_repository_emma), a genome-scale metabolic model of an organism or community that the file does not name: 5 reactions and 4 genes.
The model file names no subsystems; reactions are grouped by the subsystem or pathway that their identifiers have in BiGG, VMH, KEGG or MetaCyc, so a group may be only a fragment of its pathway.

1. Dihydropyrimidinase (5,6-dihydrouracil), EC 3.5.2.2
   5,6-dihydrouracil + H2O => N-Carbamoyl-beta-alanine + H+  (cytosol)
   Genes: COMOFD_02901
   Rhea 16121, 16122; KEGG R02269; MetaNetX MNXR97432

2. B-ureidopropionase, EC 3.5.1.6
   N-Carbamoyl-beta-alanine + H2O + 2 H+ => Beta-Alanine + CO2 + Ammonium  (cytosol)
   Genes: COMOFD_02899
   Rhea 11184, 11185; KEGG R00905; MetaNetX MNXR96347

3. Dihydropyrimidinase (dihydrothymine), EC 3.5.2.2
   5,6-Dihydrothymine + H2O => 3-Ureidoisobutyrate + H+  (cytosol)
   Genes: COMOFD_02901
   Rhea 37335, 37336; MetaNetX MNXR97433

4. Dihydrouracil dehydrogenase (NADP), EC 1.3.1.2
   5,6-dihydrouracil + NADP+ <=> H+ + NADPH + Uracil  (cytosol)
   Genes: COMOFD_02902 and COMOFD_02903
   Rhea 18093, 18094; KEGG R00978; MetaNetX MNXR97814

5. Dihydrothymin dehydrogenase (NADP), EC 1.3.1.2
   5,6-Dihydrothymine + NADP+ <=> H+ + NADPH + Thymine  (cytosol)
   Genes: COMOFD_02902 and COMOFD_02903
   MetaNetX MNXR97815

Genes: COMOFD_02901, COMOFD_02902, COMOFD_02903, COMOFD_02899

Subsystem: Pyrimidine catabolism